Amino Sugar and Nucleotide Sugar Metabolism II (PW456689)

Organism: Schlesneria paludicola DSM 18645
Category: Metabolic
Propagated by homology from PW000887

Summary:
The synthesis of amino sugars and nucleotide sugars starts with the phosphorylation of N-Acetylmuramic acid (MurNac) through its transport from the periplasmic space to the cytoplasm. Once in the cytoplasm, MurNac and water undergo a reversible reaction through a N-acetylmuramic acid 6-phosphate etherase, producing a D-lactic acid and N-Acetyl-D-Glucosamine 6-phosphate. This latter compound can also be introduced into the cytoplasm through a phosphorylating PTS permase in the inner membrane that allows for the transport of N-Acetyl-D-glucosamine from the periplasmic space. N-Acetyl-D-Glucosamine 6-phosphate can also be obtained from chitin dependent reactions. Chitin is hydrated through a bifunctional chitinase to produce chitobiose. This in turn gets hydrated by a beta-hexosaminidase to produce N-acetyl-D-glucosamine. The latter undergoes an atp dependent phosphorylation leading to the production of N-Acetyl-D-Glucosamine 6-phosphate. N-Acetyl-D-Glucosamine 6-phosphate is then be deacetylated in order to produce Glucosamine 6-phosphate through a N-acetylglucosamine-6-phosphate deacetylase. This compound can either be isomerized or deaminated into Beta-D-fructofuranose 6-phosphate through a glucosamine-fructose-6-phosphate aminotransferase and a glucosamine-6-phosphate deaminase respectively. Glucosamine 6-phosphate undergoes a reversible reaction to glucosamine 1 phosphate through a phosphoglucosamine mutase. This compound is then acetylated through a bifunctional protein glmU to produce a N-Acetyl glucosamine 1-phosphate. N-Acetyl glucosamine 1-phosphate enters the nucleotide sugar synthesis by reacting with UTP and hydrogen ion through a bifunctional protein glmU releasing pyrophosphate and a Uridine diphosphate-N-acetylglucosamine.This compound can either be isomerized into a UDP-N-acetyl-D-mannosamine or undergo a reaction with phosphoenolpyruvic acid through UDP-N-acetylglucosamine 1-carboxyvinyltransferase releasing a phosphate and a UDP-N-Acetyl-alpha-D-glucosamine-enolpyruvate. UDP-N-acetyl-D-mannosamine undergoes a NAD dependent dehydrogenation through a UDP-N-acetyl-D-mannosamine dehydrogenase, releasing NADH, a hydrogen ion and a UDP-N-Acetyl-alpha-D-mannosaminuronate, This compound is then used in the production of enterobacterial common antigens. UDP-N-Acetyl-alpha-D-glucosamine-enolpyruvate is reduced through a NADPH dependent UDP-N-acetylenolpyruvoylglucosamine reductase, releasing a NADP and a UDP-N-acetyl-alpha-D-muramate. This compound is involved in the D-glutamine and D-glutamate metabolism.